Finegoldia magna ATCC 29328 (cgj-tang/MAMBO_MCMC_run): Exchange/demand reaction
Organism: Finegoldia magna ATCC 29328
9 reactions and 107 genes.
The model file names no subsystems; reactions are grouped by the subsystem or pathway that their identifiers have in BiGG, VMH, KEGG or MetaCyc, so a group may be only a fragment of its pathway.

- ATP + H2O → ADP + H+ + phosphate in the cytosol. DM atp(c), no gene assigned.
- → DNA replication in the cytosol. DNA replication, encoded by Unknown and g.927.peg.587 and g.927.peg.1641 and g.927.peg.797 and Unknown and g.927.peg.473 and g.927.peg.1490 and Unknown and g.927.peg.1444 and g.927.peg.830 and g.927.peg.598 and Unknown and Unknown and g.927.peg.856 and g.927.peg.9 and g.927.peg.1637 and g.927.peg.569 and g.927.peg.235 and (g.927.peg.689 or g.927.peg.1520 or g.927.peg.1119 or g.927.peg.267) and g.927.peg.1407 and (g.927.peg.633 or g.927.peg.1180 or g.927.peg.545 or g.927.peg.204) and (g.927.peg.1178 or g.927.peg.1672) and Unknown.
- → Protein biosynthesis in the cytosol. Protein biosynthesis, encoded by g.927.peg.180 and g.927.peg.1430 and g.927.peg.716 and g.927.peg.1813 and g.927.peg.1163 and g.927.peg.1808 and g.927.peg.1168 and g.927.peg.1659 and g.927.peg.1566 and g.927.peg.1617 and g.927.peg.1841 and g.927.peg.1236 and g.927.peg.1096 and g.927.peg.1519 and g.927.peg.1365 and g.927.peg.1797 and g.927.peg.1070 and g.927.peg.1424 and g.927.peg.1333 and g.927.peg.1771 and g.927.peg.470 and g.927.peg.342 and g.927.peg.1291 and g.927.peg.1066 and g.927.peg.218 and g.927.peg.1721 and g.927.peg.1437 and g.927.peg.1322 and g.927.peg.1726 and g.927.peg.1670 and g.927.peg.1329 and g.927.peg.1529 and Unknown and g.927.peg.1027 and g.927.peg.947 and g.927.peg.1439 and g.927.peg.867 and g.927.peg.1042 and g.927.peg.777 and g.927.peg.1483 and g.927.peg.1051 and g.927.peg.1767 and g.927.peg.1564 and g.927.peg.80 and g.927.peg.1532 and g.927.peg.1584 and g.927.peg.1588 and g.927.peg.1041 and g.927.peg.1390 and g.927.peg.1401 and Unknown and g.927.peg.107 and g.927.peg.1713 and g.927.peg.624 and g.927.peg.1090 and g.927.peg.359 and g.927.peg.1384 and g.927.peg.1135 and g.927.peg.547 and g.927.peg.1479 and g.927.peg.1216 and g.927.peg.1140 and g.927.peg.1280 and g.927.peg.1157 and g.927.peg.1701 and g.927.peg.532 and g.927.peg.163 and g.927.peg.1359 and g.927.peg.1736 and g.927.peg.261 and g.927.peg.1145 and Unknown and g.927.peg.1292 and g.927.peg.1271 and g.927.peg.1531 and g.927.peg.546 and g.927.peg.1386.
- → RNA transcription in the cytosol. RNA transcription, encoded by g.927.peg.1845 and Unknown and Unknown and g.927.peg.18 and Unknown and g.927.peg.284 and g.927.peg.807 and g.927.peg.751 and Unknown and g.927.peg.1639 and Unknown and g.927.peg.920 and g.927.peg.1170.
Boundary reactions, cytosol, leaves the system: 5-Methylthio-D-ribose; L-homocysteine.
Boundary reactions, cytosol, both ways: 4,5-dihydroxy-2,3-pentanedione; Peptidoglycan polymer (n-1 subunits).
Boundary reactions, extracellular, leaves the system: Lead.